pyrimidine deoxyribonucleotides de novo biosynthesis I in an organism or community that the file does not name
Subsystem of Faecimonas_gallistercoris_corn_gapFilled_adapted (ParkinsonLab/Chicken_microbiome), a genome-scale metabolic model of an organism or community that the file does not name. It holds 3 reactions and 12 genes.

- H2O + ATP -> Phosphate + H+ + ADP in the cytosol. ATP phosphohydrolase (protein-secreting) (EC 7.6.2.2, 3.6.3.44), encoded by k141_293_145_1221 and (k141_299_15018_16118 or k141_299_12637_13518 or k141_313_49879_48308 or k141_365_1483_41 or k141_367_13025_13753 or k141_371_4475_6013 or k141_388_43226_43933 or k141_403_9318_11294) and k141_313_48300_46486 and k141_401_16431_19205.
- 5-10-Methylenetetrahydrofolate + dUMP -> dTMP + Dihydrofolate in the cytosol. 5,10-Methylenetetrahydrofolate:dUMP C-methyltransferase (EC 2.1.1.45), encoded by k141_379_17981_18868.
- 5-10-Methylenetetrahydrofolate + dUMP + FMNH2 <-> H+ + FMN + Tetrahydrofolate + dTMP in the cytosol. TMDSf (EC 2.1.1.45), encoded by k141_379_17981_18868.